Oxidative Phosphorylation in Escherichia coli str. K-12 substr. MG1655
Subsystem of 140407_iJO1366_reduced_DM (dmccloskey/SBaaS), a genome-scale metabolic model of Escherichia coli str. K-12 substr. MG1655. It holds 35 reactions and 51 genes.

1. ATP synthase (four protons for one ATP) (periplasm) (ATPS4rpp), EC 3.6.3.14
   ADP [cytoplasm] + 4 H+ [periplasm] + Phosphate [cytoplasm] -> 3 H+ [cytoplasm] + H2O [cytoplasm] + ATP [cytoplasm]
   Genes: ((atpF [b3736] and atpE [b3737] and atpB [b3738]) and (atpC [b3731] and atpD [b3732] and atpG [b3733] and atpA [b3734] and atpH [b3735]) and atpI [b3739]) or ((atpF [b3736] and atpE [b3737] and atpB [b3738]) and (atpC [b3731] and atpD [b3732] and atpG [b3733] and atpA [b3734] and atpH [b3735]))

2. cytochrome oxidase bd (ubiquinol-8: 2 protons) (periplasm) (CYTBDpp)
   0.5 O2 [cytoplasm] + Ubiquinol-8 [cytoplasm] + 2 H+ [cytoplasm] -> H2O [cytoplasm] + 2 H+ [periplasm] + Ubiquinone-8 [cytoplasm]
   Genes: (appC [b0978] and appB [b0979]) or (cydA [b0733] and cydB [b0734])

3. cytochrome oxidase bo3 (ubiquinol-8: 4 protons) (periplasm) (CYTBO3_4pp)
   Ubiquinol-8 [cytoplasm] + 4 H+ [cytoplasm] + 0.5 O2 [cytoplasm] -> H2O [cytoplasm] + Ubiquinone-8 [cytoplasm] + 4 H+ [periplasm]
   Genes: cyoD [b0429] and cyoC [b0430] and cyoB [b0431] and cyoA [b0432]

4. glycerol-3-phosphate dehydrogenase (ubiquinone-8) (G3PD5)
   Ubiquinone-8 + Glycerol 3-phosphate -> Ubiquinol-8 + Dihydroxyacetone phosphate  (cytoplasm)
   Genes: (glpA [b2241] and glpB [b2242] and glpC [b2243]) or glpD [b3426]

5. glycerol-3-phosphate dehydrogenase (demethylmenaquinone-8) (G3PD7), EC 1.1.99.5
   2-Demethylmenaquinone 8 + Glycerol 3-phosphate -> 2-Demethylmenaquinol 8 + Dihydroxyacetone phosphate  (cytoplasm)
   Genes: glpA [b2241] and glpB [b2242] and glpC [b2243]

6. D-lactate dehydrogenase (LDH_D2)
   D-Lactate + Ubiquinone-8 -> Ubiquinol-8 + Pyruvate  (cytoplasm)
   Genes: dld [b2133]

7. pyruvate oxidase (POX)
   H2O + Pyruvate + Ubiquinone-8 -> CO2 + Ubiquinol-8 + Acetate  (cytoplasm)
   Genes: poxB [b0871]

8. NADH dehydrogenase (ubiquinone-8 & 3 protons) (periplasm) (NADH16pp), EC 1.6.5.3
   NADH [cytoplasm] + Ubiquinone-8 [cytoplasm] + 4 H+ [cytoplasm] -> Ubiquinol-8 [cytoplasm] + 3 H+ [periplasm] + NAD+ [cytoplasm]
   Genes: nuoN [b2276] and nuoM [b2277] and nuoL [b2278] and nuoK [b2279] and nuoJ [b2280] and nuoI [b2281] and nuoH [b2282] and nuoG [b2283] and nuoF [b2284] and nuoE [b2285] and nuoC [b2286] and nuoB [b2287] and nuoA [b2288]

9. NADH dehydrogenase (demethylmenaquinone-8 & 3 protons) (periplasm) (NADH18pp), EC 1.6.5.3
   NADH [cytoplasm] + 2-Demethylmenaquinone 8 [cytoplasm] + 4 H+ [cytoplasm] -> 2-Demethylmenaquinol 8 [cytoplasm] + NAD+ [cytoplasm] + 3 H+ [periplasm]
   Genes: nuoN [b2276] and nuoM [b2277] and nuoL [b2278] and nuoK [b2279] and nuoJ [b2280] and nuoI [b2281] and nuoH [b2282] and nuoG [b2283] and nuoF [b2284] and nuoE [b2285] and nuoC [b2286] and nuoB [b2287] and nuoA [b2288]

10. NADH dehydrogenase (ubiquinone-8 ) (NADH5)
   NADH + H+ + Ubiquinone-8 -> Ubiquinol-8 + NAD+  (cytoplasm)
   Genes: ndh [b1109]

11. NADH dehydrogenase (demethylmenaquinone-8 & 0 protons) (NADH9)
   NADH + 2-Demethylmenaquinone 8 + H+ -> 2-Demethylmenaquinol 8 + NAD+  (cytoplasm)
   Genes: ndh [b1109]

12. NADPH Quinone Reductase (Ubiquinone-8) (NADPHQR2)
   NADPH + H+ + Ubiquinone-8 -> Ubiquinol-8 + NADP+  (cytoplasm)
   Genes: mdaB [b3028]

13. NADPH Quinone Reductase (2-Demethylmenaquinone-8) (NADPHQR4)
   2-Demethylmenaquinone 8 + NADPH + H+ -> 2-Demethylmenaquinol 8 + NADP+  (cytoplasm)
   Genes: mdaB [b3028]

14. NAD transhydrogenase (NADTRHD), EC 1.6.1.1, 1.6.1.2, 1.6.1.3
   NADPH + NAD+ -> NADH + NADP+  (cytoplasm)
   Genes: sthA [b3962] or (pntB [b1602] and pntA [b1603])

15. polyphosphate kinase (PPK2r)
   ATP + Diphosphate -> ADP + Inorganic triphosphate  (cytoplasm)
   Genes: ppk [b2501]

16. PPK2r_reverse
   ADP + Inorganic triphosphate -> ATP + Diphosphate  (cytoplasm)
   Genes: ppk [b2501]

17. polyphosphate kinase (PPKr)
   Phosphate + ATP -> ADP + Diphosphate  (cytoplasm)
   Genes: ppk [b2501]

18. succinate dehydrogenase (irreversible) (SUCDi)
   Succinate + Ubiquinone-8 -> Fumarate + Ubiquinol-8  (cytoplasm)
   Genes: sdhC [b0721] and sdhD [b0722] and sdhA [b0723] and sdhB [b0724]

19. NAD(P) transhydrogenase (periplasm) (THD2pp), EC 1.6.1.1
   NADH [cytoplasm] + 2 H+ [periplasm] + NADP+ [cytoplasm] -> NADPH [cytoplasm] + 2 H+ [cytoplasm] + NAD+ [cytoplasm]
   Genes: pntB [b1602] and pntA [b1603]

20. thioredoxin reductase (NADPH) (TRDR), EC 1.6.4.5, 1.8.1.9
   NADPH + H+ + Oxidized thioredoxin -> Reduced thioredoxin + NADP+  (cytoplasm)
   Genes: (trxA [b3781] and trxB [b0888]) or (trxB [b0888] and trxC [b2582])

21. ATPS4rpp_reverse
   H2O [cytoplasm] + 3 H+ [cytoplasm] + ATP [cytoplasm] -> ADP [cytoplasm] + Phosphate [cytoplasm] + 4 H+ [periplasm]
   Genes: ((atpF [b3736] and atpE [b3737] and atpB [b3738]) and (atpC [b3731] and atpD [b3732] and atpG [b3733] and atpA [b3734] and atpH [b3735]) and atpI [b3739]) or ((atpF [b3736] and atpE [b3737] and atpB [b3738]) and (atpC [b3731] and atpD [b3732] and atpG [b3733] and atpA [b3734] and atpH [b3735]))

22. PPKr_reverse
   ADP + Diphosphate -> ATP + Phosphate  (cytoplasm)
   Genes: ppk [b2501]

23. gamma-butyrobetainyl-CoA: carnitine CoA transferase (CRNBTCT), EC 2.8.3.21
   gamma-butyrobetainyl-CoA + L-Carnitine -> gamma-butyrobetaine + L-Carnitinyl-CoA  (cytoplasm)
   Genes: caiB [b0038]

24. carnitine-CoA racemase (CRNCAR), EC 5.1.1
   L-Carnitinyl-CoA -> D-carnitinyl-CoA  (cytoplasm)
   Genes: caiD [b0036]

25. CRNCAR_reverse
   D-carnitinyl-CoA -> L-Carnitinyl-CoA  (cytoplasm)
   Genes: caiD [b0036]

26. Carnityl-CoA dehydratse (CRNCDH), EC 4.2.1.149
   L-Carnitinyl-CoA -> crotonobetainyl-CoA + H2O  (cytoplasm)
   Genes: caiD [b0036]

27. crotonobetainyl-CoA: carnitine CoA transferase (CRNCBCT), EC 2.8.3.21
   crotonobetainyl-CoA + L-Carnitine -> L-Carnitinyl-CoA + crotonobetaine  (cytoplasm)
   Genes: caiB [b0038]

28. CRNBTCT_reverse
   gamma-butyrobetaine + L-Carnitinyl-CoA -> gamma-butyrobetainyl-CoA + L-Carnitine  (cytoplasm)
   Genes: caiB [b0038]

29. CRNCBCT_reverse
   L-Carnitinyl-CoA + crotonobetaine -> crotonobetainyl-CoA + L-Carnitine  (cytoplasm)
   Genes: caiB [b0038]

30. CRNCDH_reverse
   crotonobetainyl-CoA + H2O -> L-Carnitinyl-CoA  (cytoplasm)
   Genes: caiD [b0036]

31. cytochrome oxidase bd (menaquinol-8: 2 protons) (periplasm) (CYTBD2pp)
   2 H+ [cytoplasm] + Menaquinol 8 [cytoplasm] + 0.5 O2 [cytoplasm] -> H2O [cytoplasm] + Menaquinone 8 [cytoplasm] + 2 H+ [periplasm]
   Genes: appC [b0978] and appB [b0979]

32. glycerol-3-phosphate dehydrogenase (menaquinone-8) (G3PD6)
   Menaquinone 8 + Glycerol 3-phosphate -> Menaquinol 8 + Dihydroxyacetone phosphate  (cytoplasm)
   Genes: glpA [b2241] and glpB [b2242] and glpC [b2243]

33. NADH dehydrogenase (menaquinone-8 & 0 protons) (NADH10)
   Menaquinone 8 + NADH + H+ -> Menaquinol 8 + NAD+  (cytoplasm)
   Genes: ndh [b1109]

34. NADH dehydrogenase (menaquinone-8 & 3 protons) (periplasm) (NADH17pp), EC 1.6.5.3
   NADH [cytoplasm] + 4 H+ [cytoplasm] + Menaquinone 8 [cytoplasm] -> 3 H+ [periplasm] + Menaquinol 8 [cytoplasm] + NAD+ [cytoplasm]
   Genes: nuoN [b2276] and nuoM [b2277] and nuoL [b2278] and nuoK [b2279] and nuoJ [b2280] and nuoI [b2281] and nuoH [b2282] and nuoG [b2283] and nuoF [b2284] and nuoE [b2285] and nuoC [b2286] and nuoB [b2287] and nuoA [b2288]

35. NADPH Quinone Reductase (Menaquinone-8) (NADPHQR3)
   NADPH + H+ + Menaquinone 8 -> Menaquinol 8 + NADP+  (cytoplasm)
   Genes: mdaB [b3028]

Genes: atpF, atpE, atpB, atpC, atpD, atpG, atpA, atpH, atpI, caiB, caiD, appC, appB, cydA, cydB, cyoD, cyoC, cyoB, cyoA, glpA, glpB, glpC, glpD, dld, ndh, nuoN, nuoM, nuoL, nuoK, nuoJ, nuoI, nuoH, nuoG, nuoF, nuoE, nuoC, nuoB, nuoA, mdaB, sthA, pntB, pntA, poxB, ppk, sdhC, sdhD, sdhA, sdhB, trxA, trxB, trxC